Cardiolipin Biosynthesis CL(i-14:0/17:0/i-18:0/24:0) (SMP0317593)

Organism: Mus musculus
Category: Metabolite Pathway / Metabolic

Summary:
Cardiolipin (CL) is an important component of the inner mitochondrial membrane where it constitutes about 20% of the total lipid composition. It is essential for the optimal function of numerous enzymes that are involved in mitochondrial energy metabolism (Wikipedia). Cardiolipin biosynthesis occurs mainly in the mitochondria, but there also exists an alternative synthesis route for CDP-diacylglycerol that takes place in the endoplasmic reticulum. This second route may supplement this pathway. All membrane-localized enzymes are coloured dark green in the image. First, dihydroxyacetone phosphate (or glycerone phosphate) from glycolysis is used by the cytosolic enzyme glycerol-3-phosphate dehydrogenase [NAD(+)] to synthesize sn-glycerol 3-phosphate. Second, the mitochondrial outer membrane enzyme glycerol-3-phosphate acyltransferase esterifies an acyl-group to the sn-1 position of sn-glycerol 3-phosphate to form 1-acyl-sn-glycerol 3-phosphate (lysophosphatidic acid or LPA). Third, the enzyme 1-acyl-sn-glycerol-3-phosphate acyltransferase converts LPA into phosphatidic acid (PA or 1,2-diacyl-sn-glycerol 3-phosphate) by esterifying an acyl-group to the sn-2 position of the glycerol backbone. PA is then transferred to the inner mitochondrial membrane to continue cardiolipin synthesis. Fourth, magnesium-dependent phosphatidate cytidylyltransferase catalyzes the conversion of PA into CDP-diacylglycerol. Fifth, CDP-diacylglycerol--glycerol-3-phosphate 3-phosphatidyltransferase synthesizes phosphatidylglycerophosphate (PGP). Sixth, phosphatidylglycerophosphatase and protein-tyrosine phosphatase dephosphorylates PGP to form phosphatidylglycerol (PG). Last, cardiolipin synthase catalyzes the synthesis of cardiolipin by transferring a phosphatidyl group from a second CDP-diacylglycerol to PG. It requires a divalent metal cation cofactor.

References:
PMID 3027100, PMID 3755721, PMID 3015943, PMID 1721057, PMID 16682971, PMID 16141072